# Base excision repair - Klebsiella sp. MPUS7
KEGG pathway klp03410
Organism: Klebsiella sp. MPUS7 (Prokaryotes > Bacteria > Enterobacteria > Klebsiella)
Projected from a reference pathway through KEGG orthologs, so not all of it need apply to this organism.
Only part of this genome's gene assignments is listed here.
Class: Genetic Information Processing > Replication and repair

Genes:
  xthA (GUC22_15390): exodeoxyribonuclease III [K01142; EC 3.1.11.2]
  GUC22_07915: deoxyribonuclease IV [K01151; EC 3.1.21.2]
  tag (GUC22_01060): DNA-3-methyladenine glycosylase I [K01246; EC 3.2.2.20]
  alkA (GUC22_08480): DNA-3-methyladenine glycosylase II [K01247; EC 3.2.2.21]
  ligB (GUC22_00575): DNA ligase (NAD+) [K01972; EC 6.5.1.2]
  ligA (GUC22_06995): DNA ligase (NAD+) [K01972; EC 6.5.1.2]
  polA (GUC22_26915): DNA polymerase I [K02335; EC 2.7.7.7]
  mutY (GUC22_03695): A/G-specific adenine glycosylase [K03575; EC 3.2.2.31]
  recJ (GUC22_04040): single-stranded-DNA-specific exonuclease [K07462; EC 3.1.-.-]
  mutM (GUC22_00655): formamidopyrimidine-DNA glycosylase [K10563; EC 3.2.2.23, 4.2.99.18]
  nth (GUC22_11545): endonuclease III [K10773; EC 3.2.2.-, 4.2.99.18]
